I49 (AGStecher/OMM12-Resource): (aminomethyl)phosphonate degradation
Organism: Limosilactobacillus reuteri
6 reactions and 3 genes.

1. diphosphate phosphohydrolase (rxn00001_c0), EC 3.6.1.1
   H2O + PPi => 2 Phosphate + H+  (cytosol)
   Genes: QQR14833_1

2. Triphosphate phosphohydrolase (rxn00106_c0), EC 3.6.1.1
   H2O + Triphosphate => PPi + Phosphate + H+  (cytosol)
   Genes: QQR14833_1

3. AMP:diphosphate phospho-D-ribosyltransferase (rxn00139_c0), EC 2.4.2.7
   PRPP + Adenine => PPi + H+ + AMP  (cytosol)
   Genes: QQR14934_1

4. GMP:diphosphate 5-phospho-alpha-D-ribosyltransferase (rxn00915_c0), EC 2.4.2.7
   PRPP + Guanine => PPi + H+ + GMP  (cytosol)
   Genes: QQR14285_1 or QQR14934_1

5. 1-(5'-Phosphoribosyl)-5-amino-4-imidazolecarboxamide:pyrophosphate phosphoribosyltransferase (rxn03039_c0), EC 2.4.2.7
   PRPP + 5-Amino-4-imidazolecarboxyamide => PPi + H+ + AICAR  (cytosol)
   Genes: QQR14934_1

6. adenine phosphoribosyltransferase (rxn12778_c0), EC 2.4.2.7
   PPi + H+ + AICAR <=> PRPP + C04051  (cytosol)
   Genes: QQR14934_1

Genes: QQR14833_1, QQR14934_1, QQR14285_1